Valine, leucine, and isoleucine metabolism in Escherichia coli KTE140
Subsystem of AGORA2 Escherichia coli KTE140, a genome-scale metabolic model of Escherichia coli KTE140, version 2.01. It holds 32 reactions and 42 genes.

1. acyl-CoA dehydrogenase (Isobutiryl-CoA), EC 1.3.8.1
   2 isobutyryl-CoA(4-) + O2 => 2 2-Methylprop-2-enoyl-CoA + 2 Water  (cytosol)
   Genes: A1YQ_RS19765

2. (2S)-alpha-Leucine 2,3-aminomutase
   L-leucine <=> (3R)-beta-Leucine  (cytosol)
   Genes: A1YQ_RS09260

3. dihydroxy-acid dehydratase (2,3-dihydroxy-3-methylbutanoate), EC 4.2.1.9
   (R)-2,3-Dihydroxy-3-methylbutanoate => 3-methyl-2-oxobutanoate + Water  (cytosol)
   Genes: 1182720.3.4727.peg

4. 3-methyl-2-oxobutanoate synthase, EC 2.3.3.13, 4.1.3.12
   3-Carboxy-3-hydroxy-4-methylpentanoate + Coenzyme A + proton <=> 3-methyl-2-oxobutanoate + Acetyl-CoA + Water  (cytosol)
   Genes: 1182720.3.612.peg

5. Valine Transaminase, EC 2.6.1.42, 2.6.1.6
   2-Oxoglutarate + L-valine <=> 3-methyl-2-oxobutanoate + L-glutamate  (cytosol)
   Genes: 1182720.3.4726_18.peg

6. Valine-pyruvate aminotransferase, reversible, EC 2.6.1.66
   Pyruvate + L-valine <=> 3-methyl-2-oxobutanoate + L-alanine  (cytosol)
   Genes: 1182720.3.4480.peg

7. Isoleucine Transaminase, EC 2.6.1.42
   2-Oxoglutarate + L-isoleucine <=> 3-methyl-2-oxopentanoate + L-glutamate  (cytosol)
   Genes: 1182720.3.4726_18.peg

8. 2-oxoisovalerate dehydrogenase (acylating; 3-methyl-2-oxopentanoate), EC 1.2.1.25
   3-methyl-2-oxopentanoate + Coenzyme A + Nicotinamide adenine dinucleotide => 2-methylbutanoyl-CoA(4-) + Carbon dioxide + Nicotinamide adenine dinucleotide - reduced  (cytosol)

9. (S)-2-methylbutanoyl-CoA:oxygen 2,3-oxidoreductase, EC 1.3.8.1
   2 2-methylbutanoyl-CoA(4-) + O2 => 2 2-methylcrotonoyl-CoA(4-) + 2 Water  (cytosol)
   Genes: A1YQ_RS19765

10. Leucine Transaminase, EC 2.6.1.42, 2.6.1.6, 2.6.1.67
   2-Oxoglutarate + L-leucine <=> 4-methyl-2-oxopentanoate + L-glutamate  (cytosol)
   Genes: 1182720.3.4726_18.peg

11. 2-oxoisovalerate dehydrogenase (acylating; 4-methyl-2-oxopentaoate), EC 1.2.1.25
   4-methyl-2-oxopentanoate + Coenzyme A + Nicotinamide adenine dinucleotide <=> Carbon dioxide + Isovaleryl-CoA + Nicotinamide adenine dinucleotide - reduced  (cytosol)

12. 3 hydroxyisobutyrate dehydrogenase, EC 1.1.1.31
   3-hydroxy-2-methylpropanoate + Nicotinamide adenine dinucleotide => 2-methyl-3-oxopropanoate + proton + Nicotinamide adenine dinucleotide - reduced  (cytosol)
   Genes: A1YQ_RS08905 or A1YQ_RS00685

13. (2R,3S)-3-methylmalate:NAD+ oxidoreductase
   D-erythro-3-Methylmalate + Nicotinamide adenine dinucleotide => 2-Oxobutanoate + Carbon dioxide + Nicotinamide adenine dinucleotide - reduced  (cytosol)
   Genes: 1182720.3.611.peg

14. (S)-2-Aceto-2-hydroxybutanoate pyruvate-lyase (carboxylating), EC 2.2.1.6
   2-Oxobutanoate + Hydroxy ethyl Thiamin diphosphate <=> (S)-2-Aceto-2-hydroxybutanoate + Thiamine diphosphate  (cytosol)
   Genes: 1182720.3.1703_7.peg or 1182720.3.4632_7.peg or 1182720.3.4633_6.peg or 1182720.3.4724_6.peg or 1182720.3.4725_7.peg or 1182720.3.617_6.peg or 1182720.3.618_7.peg

15. (S)-2-Aceto-2-hydroxybutanoate isomerase, EC 1.1.1.86, 5.4.99.3
   (S)-2-Aceto-2-hydroxybutanoate <=> (R)-3-Hydroxy-3-methyl-2-oxopentanoate  (cytosol)
   Genes: (WP_000024951.1 or A1YQ_RS01065) or (A1YQ_RS01065 or WP_000024951.1)

16. (R)-2,3-Dihydroxy-3-methylpentanoate:NADP+ oxidoreductase, EC 1.1.1.86
   (R)-2,3-Dihydroxy-3-methylpentanoate + Nicotinamide adenine dinucleotide phosphate <=> (R)-3-Hydroxy-3-methyl-2-oxopentanoate + proton + Nicotinamide adenine dinucleotide phosphate - reduced  (cytosol)
   Genes: (A1YQ_RS01065 or WP_000024951.1) or (WP_000024951.1 or A1YQ_RS01065)

17. ketol-acid reductoisomerase (2-Acetolactate), EC 1.1.1.86
   (S)-2-Aceto-2-hydroxybutanoate + proton + Nicotinamide adenine dinucleotide phosphate - reduced <=> (R)-2,3-Dihydroxy-3-methylpentanoate + Nicotinamide adenine dinucleotide phosphate  (cytosol)
   Genes: 1182720.3.4730.peg

18. Dihydroxy-acid dehydratase (2,3-dihydroxy-3-methylpentanoate), EC 4.2.1.9
   (R)-2,3-Dihydroxy-3-methylpentanoate => 3-methyl-2-oxopentanoate + Water  (cytosol)
   Genes: 1182720.3.4727.peg

19. pyruvatethiamin diphosphate acetaldehydetransferase, EC 2.2.1.6
   proton + Pyruvate + Thiamine diphosphate => Carbon dioxide + Hydroxy ethyl Thiamin diphosphate  (cytosol)
   Genes: ((A1YQ_RS0124105 or WP_001252744.1 or A1YQ_RS0123525 or A1YQ_RS20595 or A1YQ_RS01090 or A1YQ_RS01545) and (A1YQ_RS01095 or A1YQ_RS01540 or A1YQ_RS20600)) or A1YQ_RS20430 or (WP_000751630.1 or WP_000168469.1 or WP_001387298.1_A or WP_001387298.1_B)

20. 2-Acetolactate pyruvate-lyase (carboxylating), EC 2.2.1.6
   (S)-2-Acetolactate + Thiamine diphosphate <=> Hydroxy ethyl Thiamin diphosphate + Pyruvate  (cytosol)
   Genes: 1182720.3.1703_7.peg or 1182720.3.4632_7.peg or 1182720.3.4633_6.peg or 1182720.3.4724_6.peg or 1182720.3.4725_7.peg or 1182720.3.617_6.peg or 1182720.3.618_7.peg

21. acetolactate synthase, EC 2.2.1.6
   proton + 2 Pyruvate => (S)-2-Acetolactate + Carbon dioxide  (cytosol)
   Genes: WP_000751630.1 or WP_001387298.1_B or WP_000168469.1 or WP_001387298.1_A

22. (S)-2-Acetolactate isomerase, EC 5.4.99.3, 1.1.1.86
   (S)-2-Acetolactate <=> 2-Oxo-3-hydroxyisovalerate  (cytosol)
   Genes: 1182720.3.4730.peg

23. ketol-acid reductoisomerase (2,3-dihydroxy-3-methylbutanoate), EC 1.1.1.86
   (R)-2,3-Dihydroxy-3-methylbutanoate + Nicotinamide adenine dinucleotide phosphate <=> 2-Oxo-3-hydroxyisovalerate + proton + Nicotinamide adenine dinucleotide phosphate - reduced  (cytosol)
   Genes: 1182720.3.4730.peg

24. ketol-acid reductoisomerase (2,3-dihydroxy-3-methylbutanoate), EC 1.1.1.86
   (R)-2,3-Dihydroxy-3-methylbutanoate + Nicotinamide adenine dinucleotide phosphate <=> (S)-2-Acetolactate + proton + Nicotinamide adenine dinucleotide phosphate - reduced  (cytosol)
   Genes: 1182720.3.4730.peg

25. Lipoamide synthase, EC 1.2.4.1
   S-Acetyldihydrolipoamide + Thiamine diphosphate => Hydroxy ethyl Thiamin diphosphate + lipoamide  (cytosol)
   Genes: A1YQ_RS20430

26. 3-isopropylmalate dehydrogenase (EC 1.1.1.85)
   3-Carboxy-2-hydroxy-4-methylpentanoate + Nicotinamide adenine dinucleotide <=> 3-Carboxy-4-methyl-2-oxopentanoate + proton + Nicotinamide adenine dinucleotide - reduced  (cytosol)
   Genes: 1182720.3.611.peg

27. 2-Oxo-4-methyl-3-carboxypentanoate decarboxylation, EC 1.1.1.85
   3-Carboxy-4-methyl-2-oxopentanoate + proton => 4-methyl-2-oxopentanoate + Carbon dioxide  (cytosol)

28. 3-isopropylmalate dehydratase, EC 4.2.1.33
   3-Carboxy-2-hydroxy-4-methylpentanoate <=> 2-Isopropylmaleate + Water  (cytosol)
   Genes: 1182720.3.609_16.peg or 1182720.3.610_15.peg

29. 2-isopropylmalate hydratase, EC 4.2.1.33
   2-Isopropylmaleate + Water <=> 3-Carboxy-3-hydroxy-4-methylpentanoate  (cytosol)
   Genes: 1182720.3.609_16.peg or 1182720.3.610_15.peg

30. 2-Methylacetyl-CoA thiolase, EC 2.3.1.16
   2-methylacetoacetyl-CoA(4-) + Coenzyme A => Acetyl-CoA + Propanoyl-CoA  (cytosol)
   Genes: A1YQ_RS00690 or WP_000438702.1 or A1YQ_RS08900 or WP_000531924.1 or A1YQ_RS09475

31. Methylmalonyl Coenzyme A Decarboxylase, EC 4.1.1.9
   proton + (S)-methylmalonyl-CoA(5-) => Carbon dioxide + Propanoyl-CoA  (cytosol)
   Genes: WP_000122080.1 or A1YQ_RS05630

32. (2R,3S)-2-methylmalyl-CoA hydro-lyase (2-methylfumaryl-CoA-forming)
   L-erythro-3-Methylmalyl-CoA <=> Water + proton + Mesaconyl-CoA  (cytosol)
   Genes: A1YQ_RS00685 or A1YQ_RS08905